Clostridium_cellulosi_CS-4-4_SEED_model (LuisSoares/MMinte): Galactose metabolism
Organism: [Clostridium] cellulosi
13 reactions and 22 genes.
The model file names no subsystems; reactions are grouped by the subsystem or pathway that their identifiers have in BiGG, VMH, KEGG or MetaCyc, so a group may be only a fragment of its pathway.

1. UDPglucose 4-epimerase, EC 5.1.3.2
   UDP-glucose <=> UDP-galactose  (cytosol_0)
   Genes: fig|1367212.3.peg.622 or fig|1367212.3.peg.2557 or fig|1367212.3.peg.4920 or fig|1367212.3.peg.2326

2. UDP-D-galactopyranose furanomutase, EC 5.4.99.9
   UDP-galactose <=> UDP-D-galacto-1,4-furanose  (cytosol_0)
   Genes: fig|1367212.3.peg.3057

3. UTP alpha D galactose 1 phosphate uridylyltransferase, EC 2.7.7.10
   UTP + D-Galactose 1-phosphate <=> PPi + UDP-galactose  (cytosol_0)
   Genes: fig|1367212.3.peg.2324

4. D-Galactose 6-phosphate ketol-isomerase, EC 5.3.1.26
   6-Phospho-D-galactose <=> D-Tagatose 6-phosphate  (cytosol_0)
   Genes: fig|1367212.3.peg.4746

5. ATP:D-tagatose-6-phosphate 1-phosphotransferase, EC 2.7.1.11, 2.7.1.144, 2.7.1.56
   ATP + D-Tagatose 6-phosphate <=> ADP + H+ + D-Tagatose 1,6-biphosphate  (cytosol_0)
   Genes: (unknown gene and fig|1367212.3.peg.1206) or (fig|1367212.3.peg.1530 or fig|1367212.3.peg.5369 or fig|1367212.3.peg.3812 or fig|1367212.3.peg.1714) or (fig|1367212.3.peg.3039 or fig|1367212.3.peg.2325)

6. D tagatose 1 6 bisphosphate D glyceraldehyde 3 phosphate lyase glycerone phosphate forming, EC 4.1.2.40
   D-Tagatose 1,6-biphosphate <=> Glycerone-phosphate + Glyceraldehyde3-phosphate  (cytosol_0)
   Genes: fig|1367212.3.peg.4757

7. 2 dehydro 3 deoxy D galactonate 6 phosphate D glyceraldehyde 3 phosphate lyase pyruvate forming, EC 4.1.2.21, 4.1.2.55
   2-Dehydro-3-deoxy-D-galactonate 6-phosphate <=> Pyruvate + Glyceraldehyde3-phosphate  (cytosol_0)
   Genes: fig|1367212.3.peg.5145

8. a-galactosidase (stachyose), EC 3.2.1.22
   H2O + Stachyose => Galactose + Melitose  (cytosol_0)
   Genes: fig|1367212.3.peg.1621 or fig|1367212.3.peg.2793 or fig|1367212.3.peg.4119

9. melibiose galactohydrolase, EC 3.2.1.22
   H2O + Melibiose <=> D-Glucose + Galactose  (cytosol_0)
   Genes: fig|1367212.3.peg.1621 or fig|1367212.3.peg.2793 or fig|1367212.3.peg.4119

10. ATP:D-galactose 1-phosphotransferase, EC 2.7.1.6
   ATP + Galactose <=> ADP + H+ + D-Galactose 1-phosphate  (cytosol_0)
   Genes: fig|1367212.3.peg.3039 or fig|1367212.3.peg.2325

11. Raffinose galactohydrolase, EC 3.2.1.22
   H2O + Melitose => Sucrose + Galactose  (cytosol_0)
   Genes: fig|1367212.3.peg.1621 or fig|1367212.3.peg.2793 or fig|1367212.3.peg.4119

12. sucrose glucohydrolase, EC 3.2.1.10, 3.2.1.20, 3.2.1.48
   H2O + Sucrose => D-Glucose + D-Fructose  (cytosol_0)
   Genes: fig|1367212.3.peg.2834 or fig|1367212.3.peg.4540 or fig|1367212.3.peg.4739

13. rxn03838, EC 3.2.1.22
   H2O + Manninotriose => Galactose + Melibiose  (cytosol_0)
   Genes: fig|1367212.3.peg.1621 or fig|1367212.3.peg.2793 or fig|1367212.3.peg.4119